2-methyl-branched fatty acid beta-oxidation in an organism or community that the file does not name
Subsystem of filtered-Reactions.tbl (DriesClose/Validation-PaRMMoSaHN), a genome-scale metabolic model of an organism or community that the file does not name. It holds 19 reactions and 2 genes.

- CoA + 3-Oxoadipyl-CoA => Acetyl-CoA + Succinyl-CoA in the cytosol. Succinyl-CoA:acetyl-CoA C-acyltransferase (EC 2.3.1.9, 2.3.1.16), encoded by MAHDIM_08525 or MAHDIM_10125.
- Acetyl-CoA + Propionyl-CoA <=> CoA + 2-Methylacetoacetyl-CoA in the cytosol. acetyl-CoA:propanoyl-CoA 2-C-acetyltransferase (EC 2.3.1.9, 2.3.1.16), encoded by MAHDIM_08525 or MAHDIM_10125.
- Acetyl-CoA + Butyryl-CoA <=> CoA + 3-Oxohexanoyl-CoA in the cytosol. butanoyl-CoA:acetyl-CoA C-butanoyltransferase (EC 2.3.1.9, 2.3.1.16), encoded by MAHDIM_08525 or MAHDIM_10125.
- Acetyl-CoA + Octanoyl-CoA <=> CoA + 3-Oxodecanoyl-CoA in the cytosol. Octanoyl-CoA:acetyl-CoA C-acyltransferase (EC 2.3.1.9, 2.3.1.16), encoded by MAHDIM_08525 or MAHDIM_10125.
- Acetyl-CoA + Myristoyl-CoA <=> CoA + 3-Oxopalmitoyl-CoA in the cytosol. myristoyl-CoA:acetylCoA C-myristoyltransferase (EC 2.3.1.9, 2.3.1.16), encoded by MAHDIM_08525 or MAHDIM_10125.
- Acetyl-CoA + Decanoyl-CoA <=> CoA + 3-Oxododecanoyl-CoA in the cytosol. Decanoyl-CoA:acetyl-CoA C-acyltransferase (EC 2.3.1.9, 2.3.1.16), encoded by MAHDIM_08525 or MAHDIM_10125.
- Acetyl-CoA + Hexanoyl-CoA <=> CoA + 3-Oxooctanoyl-CoA in the cytosol. Hexanoyl-CoA:acetyl-CoA C-acyltransferase (EC 2.3.1.9, 2.3.1.16), encoded by MAHDIM_08525 or MAHDIM_10125.
- CoA + Benzoyl acetyl-CoA <=> H+ + Acetyl-CoA + Benzoyl-CoA in the cytosol. rxn03796 (EC 2.3.1.9, 2.3.1.16), encoded by MAHDIM_08525 or MAHDIM_10125.
- Acetyl-CoA + Acyl-CoA <=> CoA + 3-Oxoacyl-CoA in the cytosol. Acyl-CoA:acetyl-CoA C-acyltransferase (EC 2.3.1.9, 2.3.1.16), encoded by MAHDIM_08525 or MAHDIM_10125.
- Acetyl-CoA + Lauroyl-CoA <=> CoA + 3-Oxotetradecanoyl-CoA in the cytosol. Lauroyl-CoA:acetyl-CoA C-acyltransferase (EC 2.3.1.9, 2.3.1.16), encoded by MAHDIM_08525 or MAHDIM_10125.
- Acetyl-CoA + OPC6-CoA <=> CoA + 3-Oxo-OPC8-CoA in the cytosol. rxn07681 (EC 2.3.1.9, 2.3.1.16), encoded by MAHDIM_08525 or MAHDIM_10125.
- Acetyl-CoA + OPC4-CoA <=> CoA + 3-Oxo-OPC6-CoA in the cytosol. rxn07685 (EC 2.3.1.9, 2.3.1.16), encoded by MAHDIM_08525 or MAHDIM_10125.
- Acetyl-CoA + (+)-7-Isojasmonic acid CoA <=> CoA + 3-Oxo-OPC4-CoA in the cytosol. rxn07689 (EC 2.3.1.9, 2.3.1.16), encoded by MAHDIM_08525 or MAHDIM_10125.
- Acetyl-CoA + (4Z,7Z,10Z,13Z,16Z,19Z)-Docosahexaenoyl-CoA <=> CoA + (6Z,9Z,12Z,15Z,18Z,21Z)-3-Oxotetracosahexa-6,9,12,15,18,21-enoyl-CoA in the cytosol. rxn07727 (EC 2.3.1.9, 2.3.1.16), encoded by MAHDIM_08525 or MAHDIM_10125.
- Acetyl-CoA + (4Z,7Z,10Z,13Z,16Z)-Docosapentaenoyl-CoA <=> CoA + (6Z,9Z,12Z,15Z,18Z)-3-Oxotetracosapenta-6,9,12,15,18-enoyl-CoA in the cytosol. rxn07743 (EC 2.3.1.9, 2.3.1.16), encoded by MAHDIM_08525 or MAHDIM_10125.
- CoA + 7-Methyl-3-oxo-6-octenoyl-CoA <=> Acetyl-CoA + 5-Methylhex-4-enoyl-CoA in the cytosol. 7-methyl-3-oxo-6-octenoyl-CoA:acetyl-CoA C-acyltransferase (EC 2.3.1.9, 2.3.1.16), encoded by MAHDIM_08525 or MAHDIM_10125.
- CoA + 5-Methyl-3-oxo-4-hexenoyl-CoA <=> H+ + Acetyl-CoA + Dimethylacryloyl-CoA in the cytosol. 3-methylcrotonyl-CoA:acetyl-CoA C-acyltransferase (EC 2.3.1.9, 2.3.1.16), encoded by MAHDIM_08525 or MAHDIM_10125.
- CoA + 3alpha,7alpha-Dihydroxy-5beta-24-oxocholestanoyl-CoA => Propionyl-CoA + Chenodeoxyglycocholoyl-CoA in the cytosol. acetyl-CoA C-acyltransferase, putative / 3-ketoacyl-CoA thiolase, putative (EC 2.3.1.9, 2.3.1.16), encoded by MAHDIM_08525 or MAHDIM_10125.
- CoA + 3-Oxostearoyl-CoA => H+ + Acetyl-CoA + Palmitoyl-CoA in the cytosol. 3-ketoacyl-CoA thiolase (EC 2.3.1.9, 2.3.1.16), encoded by MAHDIM_08525 or MAHDIM_10125.

Genes: MAHDIM_08525, MAHDIM_10125